Ubiquinone and other terpenoid-quinone biosynthesis in an organism or community that the file does not name
Subsystem of Generated from the BioCyc Pathway/Genome Database Methylococcus capsulatus Bath (xinlia/BuildGEM), a genome-scale metabolic model of an organism or community that the file does not name. It holds 3 reactions and 5 genes.
The model file names no subsystems; reactions are grouped by the subsystem or pathway that their identifiers have in BiGG, VMH, KEGG or MetaCyc, so a group may be only a fragment of its pathway.

reaction | equation | compartment | EC | gene rule | PMID
4OHBENZOATE-OCTAPRENYLTRANSFER-RXN | all-trans-octaprenyl diphosphate + 4-hydroxybenzoate ⇌ 4-hydroxy-3-octaprenylbenzoate + diphosphate | CCO-CYTOSOL | 2.5.1.39 | MCA1336 | -
3-OCTAPRENYL-4-OHBENZOATE-DECARBOX-RXN | H+ + 4-hydroxy-3-octaprenylbenzoate ⇌ 2-octaprenylphenol + CO2 | CCO-CYTOSOL | 4.1.1.98 | MCA3063 or MCA1240 | -
2-OCTAPRENYL-6-OHPHENOL-METHY-RXN | S-adenosyl-L-methionine + 3-(all-trans-octaprenyl)benzene-1,2-diol → H+ + 2-methoxy-6-(all-trans-octaprenyl)phenol + S-adenosyl-L-homocysteine | CCO-CYTOSOL | 2.1.1.222 | MCA1272 or MCA1164 | -

Genes: MCA1336, MCA3063, MCA1240, MCA1272, MCA1164